A KEGG organism pathway
Organism: Xanthomonas sp. GW (Prokaryotes > Bacteria > other Gammaproteobacteria > Xanthomonas)
Derived from the reference map by orthology, which does not show that the pathway is active here.

[Reactions]
- Ubiquinone + NADH + H+ => Ubiquinol + NAD+. Ubiquinone + NADH + H+ + 4 H+ <=> Ubiquinol + NAD+ + 4 H+ (R11945, EC 7.1.1.2). Catalysed by NADH-quinone oxidoreductase subunit A: nuoA (HEP73_02794); NADH-quinone oxidoreductase subunit B: nuoB (HEP73_02793).

[Other genes on the map]
- HEP73_02792: NADH-quinone oxidoreductase subunit

This pathway is Oxidative phosphorylation - Xanthomonas sp. GW.
KEGG pathway xag00190
Class: Metabolism > Energy metabolism

[Modules complete in this genome]
- Cytochrome bd ubiquinol oxidase (M00153)
- NADH:quinone oxidoreductase, prokaryotes (M00144)
- Succinate dehydrogenase, prokaryotes (M00149)
- Cytochrome bc1 complex respiratory unit (M00151)
- Cytochrome c oxidase, prokaryotes (M00155)
- Cytochrome o ubiquinol oxidase (M00417)
- F-type ATPase, prokaryotes and chloroplasts (M00157)
